ecMouseGEM_batch (ecModels, model): Transport reactions (part 27 of 34)
Organism: an organism that the file does not name
8332 reactions and 580 genes.

6963. Transport of 16Alpha-Hydroxyestrone
   16alpha-hydroxyestrone [cytosol] -> 16alpha-hydroxyestrone [extracellular]

6964. Transport of 16Alpha-Hydroxyestrone (reversible)
   16alpha-hydroxyestrone [extracellular] -> 16alpha-hydroxyestrone [cytosol]

6965. Transport of Retinal
   retinal [cytosol] -> retinal [extracellular]

6966. Transport of Retinal (reversible)
   retinal [extracellular] -> retinal [cytosol]

6967. Vitamin Transport by ABCa4 (No1)
   ATP [cytosol] + H2O [cytosol] + retinal [extracellular] + 5.2214e-06 prot_O35600 [cytosol] -> ADP [cytosol] + H+ [cytosol] + Pi [cytosol] + retinal [cytosol]
   Genes: Abca4

6968. Transport of Maltotetraose, Reversible
   maltotetraose [extracellular] -> maltotetraose [cytosol]

6969. Transport of Maltotetraose, Reversible (reversible)
   maltotetraose [cytosol] -> maltotetraose [extracellular]

6970. Transport of 6,7-Dihydrobiopterin
   dihydrobiopterin [cytosol] -> dihydrobiopterin [extracellular]

6971. Transport of 6,7-Dihydrobiopterin (reversible)
   dihydrobiopterin [extracellular] -> dihydrobiopterin [cytosol]

6972. Transport of AlaArgCys, Extracellular
   H+ [extracellular] + Alanyl-Arginyl-Cysteine [extracellular] -> H+ [cytosol] + Alanyl-Arginyl-Cysteine [cytosol]
   Genes: Slc15a1 or Slc15a2

6973. Transport of AlaArgCys, Extracellular (reversible)
   H+ [cytosol] + Alanyl-Arginyl-Cysteine [cytosol] -> H+ [extracellular] + Alanyl-Arginyl-Cysteine [extracellular]
   Genes: Slc15a1 or Slc15a2

6974. Transport of AlaArgGly, Extracellular
   H+ [extracellular] + Alanyl-Arginyl-Glycine [extracellular] -> H+ [cytosol] + Alanyl-Arginyl-Glycine [cytosol]
   Genes: Slc15a1 or Slc15a2

6975. Transport of AlaArgGly, Extracellular (reversible)
   H+ [cytosol] + Alanyl-Arginyl-Glycine [cytosol] -> H+ [extracellular] + Alanyl-Arginyl-Glycine [extracellular]
   Genes: Slc15a1 or Slc15a2

6976. Transport of AlaAsnLeu, Extracellular
   H+ [extracellular] + Alanyl-Asparaginyl-Leucine [extracellular] -> H+ [cytosol] + Alanyl-Asparaginyl-Leucine [cytosol]
   Genes: Slc15a1 or Slc15a2

6977. Transport of AlaAsnLeu, Extracellular (reversible)
   H+ [cytosol] + Alanyl-Asparaginyl-Leucine [cytosol] -> H+ [extracellular] + Alanyl-Asparaginyl-Leucine [extracellular]
   Genes: Slc15a1 or Slc15a2

6978. Transport of AlaGlyLys, Extracellular
   H+ [extracellular] + Alanyl-Glycyl-Lysine [extracellular] -> H+ [cytosol] + Alanyl-Glycyl-Lysine [cytosol]
   Genes: Slc15a1 or Slc15a2

6979. Transport of AlaGlyLys, Extracellular (reversible)
   H+ [cytosol] + Alanyl-Glycyl-Lysine [cytosol] -> H+ [extracellular] + Alanyl-Glycyl-Lysine [extracellular]
   Genes: Slc15a1 or Slc15a2

6980. Transport of AlaHisAla, Extracellular
   H+ [extracellular] + Alanyl-Histidyl-Alanine [extracellular] -> H+ [cytosol] + Alanyl-Histidyl-Alanine [cytosol]
   Genes: Slc15a1 or Slc15a2

6981. Transport of AlaHisAla, Extracellular (reversible)
   H+ [cytosol] + Alanyl-Histidyl-Alanine [cytosol] -> H+ [extracellular] + Alanyl-Histidyl-Alanine [extracellular]
   Genes: Slc15a1 or Slc15a2

6982. Transport of AlaLysThr, Extracellular
   H+ [extracellular] + Alanyl-Lysine-Threonine [extracellular] -> H+ [cytosol] + Alanyl-Lysine-Threonine [cytosol]
   Genes: Slc15a1 or Slc15a2

6983. Transport of AlaLysThr, Extracellular (reversible)
   H+ [cytosol] + Alanyl-Lysine-Threonine [cytosol] -> H+ [extracellular] + Alanyl-Lysine-Threonine [extracellular]
   Genes: Slc15a1 or Slc15a2

6984. Transport of ArgAlaAla, Extracellular
   H+ [extracellular] + Arginyl-Alanyl-Alanine [extracellular] -> H+ [cytosol] + Arginyl-Alanyl-Alanine [cytosol]
   Genes: Slc15a1 or Slc15a2

6985. Transport of ArgAlaAla, Extracellular (reversible)
   H+ [cytosol] + Arginyl-Alanyl-Alanine [cytosol] -> H+ [extracellular] + Arginyl-Alanyl-Alanine [extracellular]
   Genes: Slc15a1 or Slc15a2

6986. Transport of ArgAlaPhe, Extracellular
   H+ [extracellular] + Arginyl-Alanine-Phenylalanine [extracellular] -> H+ [cytosol] + Arginyl-Alanine-Phenylalanine [cytosol]
   Genes: Slc15a1 or Slc15a2

6987. Transport of ArgAlaPhe, Extracellular (reversible)
   H+ [cytosol] + Arginyl-Alanine-Phenylalanine [cytosol] -> H+ [extracellular] + Arginyl-Alanine-Phenylalanine [extracellular]
   Genes: Slc15a1 or Slc15a2

6988. Transport of ArgAlaThr, Extracellular
   H+ [extracellular] + Arginyl-Alanyl-Threonine [extracellular] -> H+ [cytosol] + Arginyl-Alanyl-Threonine [cytosol]
   Genes: Slc15a1 or Slc15a2

6989. Transport of ArgAlaThr, Extracellular (reversible)
   H+ [cytosol] + Arginyl-Alanyl-Threonine [cytosol] -> H+ [extracellular] + Arginyl-Alanyl-Threonine [extracellular]
   Genes: Slc15a1 or Slc15a2

6990. Transport of ArgArg, Extracellular
   H+ [extracellular] + Arginyl-Arginine [extracellular] -> H+ [cytosol] + Arginyl-Arginine [cytosol]
   Genes: Slc15a1 or Slc15a2

6991. Transport of ArgArg, Extracellular (reversible)
   H+ [cytosol] + Arginyl-Arginine [cytosol] -> H+ [extracellular] + Arginyl-Arginine [extracellular]
   Genes: Slc15a1 or Slc15a2

6992. Transport of ArgArgLys, Extracellular
   H+ [extracellular] + Arginyl-Arginyl-Lysine [extracellular] -> H+ [cytosol] + Arginyl-Arginyl-Lysine [cytosol]
   Genes: Slc15a1 or Slc15a2

6993. Transport of ArgArgLys, Extracellular (reversible)
   H+ [cytosol] + Arginyl-Arginyl-Lysine [cytosol] -> H+ [extracellular] + Arginyl-Arginyl-Lysine [extracellular]
   Genes: Slc15a1 or Slc15a2

6994. Transport of ArgArgMet, Extracellular
   H+ [extracellular] + Arginyl-Arginyl-Metheonine [extracellular] -> H+ [cytosol] + Arginyl-Arginyl-Metheonine [cytosol]
   Genes: Slc15a1 or Slc15a2

6995. Transport of ArgArgMet, Extracellular (reversible)
   H+ [cytosol] + Arginyl-Arginyl-Metheonine [cytosol] -> H+ [extracellular] + Arginyl-Arginyl-Metheonine [extracellular]
   Genes: Slc15a1 or Slc15a2

6996. Transport of ArgCysGly, Extracellular
   H+ [extracellular] + Arginyl-Cystinyl-Glycine [extracellular] -> H+ [cytosol] + Arginyl-Cystinyl-Glycine [cytosol]
   Genes: Slc15a1 or Slc15a2

6997. Transport of ArgCysGly, Extracellular (reversible)
   H+ [cytosol] + Arginyl-Cystinyl-Glycine [cytosol] -> H+ [extracellular] + Arginyl-Cystinyl-Glycine [extracellular]
   Genes: Slc15a1 or Slc15a2

6998. Transport of ArgCysSer, Extracellular
   H+ [extracellular] + Arginyl-Cystinyl-Serine [extracellular] -> H+ [cytosol] + Arginyl-Cystinyl-Serine [cytosol]
   Genes: Slc15a1 or Slc15a2

6999. Transport of ArgCysSer, Extracellular (reversible)
   H+ [cytosol] + Arginyl-Cystinyl-Serine [cytosol] -> H+ [extracellular] + Arginyl-Cystinyl-Serine [extracellular]
   Genes: Slc15a1 or Slc15a2

7000. Transport of ArgGluGlu, Extracellular
   H+ [extracellular] + Arginyl-Glutamyl-Glutamate [extracellular] -> H+ [cytosol] + Arginyl-Glutamyl-Glutamate [cytosol]
   Genes: Slc15a1 or Slc15a2

7001. Transport of ArgGluGlu, Extracellular (reversible)
   H+ [cytosol] + Arginyl-Glutamyl-Glutamate [cytosol] -> H+ [extracellular] + Arginyl-Glutamyl-Glutamate [extracellular]
   Genes: Slc15a1 or Slc15a2

7002. Transport of ArgGluPro, Extracellular
   H+ [extracellular] + Arginyl-Glutamyl-Proline [extracellular] -> H+ [cytosol] + Arginyl-Glutamyl-Proline [cytosol]
   Genes: Slc15a1 or Slc15a2

7003. Transport of ArgGluPro, Extracellular (reversible)
   H+ [cytosol] + Arginyl-Glutamyl-Proline [cytosol] -> H+ [extracellular] + Arginyl-Glutamyl-Proline [extracellular]
   Genes: Slc15a1 or Slc15a2

7004. Transport of ArgGlyGly, Extracellular
   H+ [extracellular] + Arginyl-Glycyl-Glycine [extracellular] -> H+ [cytosol] + Arginyl-Glycyl-Glycine [cytosol]
   Genes: Slc15a1 or Slc15a2

7005. Transport of ArgGlyGly, Extracellular (reversible)
   H+ [cytosol] + Arginyl-Glycyl-Glycine [cytosol] -> H+ [extracellular] + Arginyl-Glycyl-Glycine [extracellular]
   Genes: Slc15a1 or Slc15a2

7006. Transport of ArgHisThr, Extracellular
   H+ [extracellular] + Arginyl-Histidyl-Threonine [extracellular] -> H+ [cytosol] + Arginyl-Histidyl-Threonine [cytosol]
   Genes: Slc15a1 or Slc15a2

7007. Transport of ArgHisThr, Extracellular (reversible)
   H+ [cytosol] + Arginyl-Histidyl-Threonine [cytosol] -> H+ [extracellular] + Arginyl-Histidyl-Threonine [extracellular]
   Genes: Slc15a1 or Slc15a2

7008. Transport of ArgLeuPhe, Extracellular
   H+ [extracellular] + Arginyl-Leucyl-Phenylalanine [extracellular] -> H+ [cytosol] + Arginyl-Leucyl-Phenylalanine [cytosol]
   Genes: Slc15a1 or Slc15a2

7009. Transport of ArgLeuPhe, Extracellular (reversible)
   H+ [cytosol] + Arginyl-Leucyl-Phenylalanine [cytosol] -> H+ [extracellular] + Arginyl-Leucyl-Phenylalanine [extracellular]
   Genes: Slc15a1 or Slc15a2

7010. Transport of ArgLysAsp, Extracellular
   H+ [extracellular] + Arginyl-Lysyl-Aspartate [extracellular] -> H+ [cytosol] + Arginyl-Lysyl-Aspartate [cytosol]
   Genes: Slc15a1 or Slc15a2

7011. Transport of ArgLysAsp, Extracellular (reversible)
   H+ [cytosol] + Arginyl-Lysyl-Aspartate [cytosol] -> H+ [extracellular] + Arginyl-Lysyl-Aspartate [extracellular]
   Genes: Slc15a1 or Slc15a2

7012. Transport of ArgPheArg, Extracellular
   H+ [extracellular] + Arginyl-Phenylalanine-Arginine [extracellular] -> H+ [cytosol] + Arginyl-Phenylalanine-Arginine [cytosol]
   Genes: Slc15a1 or Slc15a2

7013. Transport of ArgPheArg, Extracellular (reversible)
   H+ [cytosol] + Arginyl-Phenylalanine-Arginine [cytosol] -> H+ [extracellular] + Arginyl-Phenylalanine-Arginine [extracellular]
   Genes: Slc15a1 or Slc15a2

7014. Transport of ArgProMet, Extracellular
   H+ [extracellular] + Arginyl-Prolyl-Methionine [extracellular] -> H+ [cytosol] + Arginyl-Prolyl-Methionine [cytosol]
   Genes: Slc15a1 or Slc15a2

7015. Transport of ArgProMet, Extracellular (reversible)
   H+ [cytosol] + Arginyl-Prolyl-Methionine [cytosol] -> H+ [extracellular] + Arginyl-Prolyl-Methionine [extracellular]
   Genes: Slc15a1 or Slc15a2

7016. Transport of ArgProThr, Extracellular
   H+ [extracellular] + Arginyl-Prolyl-Threonine [extracellular] -> H+ [cytosol] + Arginyl-Prolyl-Threonine [cytosol]
   Genes: Slc15a1 or Slc15a2

7017. Transport of ArgProThr, Extracellular (reversible)
   H+ [cytosol] + Arginyl-Prolyl-Threonine [cytosol] -> H+ [extracellular] + Arginyl-Prolyl-Threonine [extracellular]
   Genes: Slc15a1 or Slc15a2

7018. Transport of ArgSerSer, Extracellular
   H+ [extracellular] + Arginyl-Seryl-Serine [extracellular] -> H+ [cytosol] + Arginyl-Seryl-Serine [cytosol]
   Genes: Slc15a1 or Slc15a2

7019. Transport of ArgSerSer, Extracellular (reversible)
   H+ [cytosol] + Arginyl-Seryl-Serine [cytosol] -> H+ [extracellular] + Arginyl-Seryl-Serine [extracellular]
   Genes: Slc15a1 or Slc15a2

7020. Transport of ArgtyrVal, Extracellular
   H+ [extracellular] + Argtyrval [extracellular] -> H+ [cytosol] + Argtyrval [cytosol]
   Genes: Slc15a1 or Slc15a2

7021. Transport of ArgtyrVal, Extracellular (reversible)
   H+ [cytosol] + Argtyrval [cytosol] -> H+ [extracellular] + Argtyrval [extracellular]
   Genes: Slc15a1 or Slc15a2

7022. Transport of ArgValCys, Extracellular
   H+ [extracellular] + Arginyl-Valyl-Cysteine [extracellular] -> H+ [cytosol] + Arginyl-Valyl-Cysteine [cytosol]
   Genes: Slc15a1 or Slc15a2

7023. Transport of ArgValCys, Extracellular (reversible)
   H+ [cytosol] + Arginyl-Valyl-Cysteine [cytosol] -> H+ [extracellular] + Arginyl-Valyl-Cysteine [extracellular]
   Genes: Slc15a1 or Slc15a2

7024. Transport of ArgValTrp, Extracellular
   H+ [extracellular] + Arginyl-Valyl-Tryptophan [extracellular] -> H+ [cytosol] + Arginyl-Valyl-Tryptophan [cytosol]
   Genes: Slc15a1 or Slc15a2

7025. Transport of ArgValTrp, Extracellular (reversible)
   H+ [cytosol] + Arginyl-Valyl-Tryptophan [cytosol] -> H+ [extracellular] + Arginyl-Valyl-Tryptophan [extracellular]
   Genes: Slc15a1 or Slc15a2

7026. Transport of AsnAsnArg, Extracellular
   H+ [extracellular] + Asparaginyl-Asparaginyl-Arginine [extracellular] -> H+ [cytosol] + Asparaginyl-Asparaginyl-Arginine [cytosol]
   Genes: Slc15a1 or Slc15a2

7027. Transport of AsnAsnArg, Extracellular (reversible)
   H+ [cytosol] + Asparaginyl-Asparaginyl-Arginine [cytosol] -> H+ [extracellular] + Asparaginyl-Asparaginyl-Arginine [extracellular]
   Genes: Slc15a1 or Slc15a2

7028. Transport of AsnCysCys, Extracellular
   H+ [extracellular] + Asparaginyl-Cysteinyl-Cysteine [extracellular] -> H+ [cytosol] + Asparaginyl-Cysteinyl-Cysteine [cytosol]
   Genes: Slc15a1 or Slc15a2

7029. Transport of AsnCysCys, Extracellular (reversible)
   H+ [cytosol] + Asparaginyl-Cysteinyl-Cysteine [cytosol] -> H+ [extracellular] + Asparaginyl-Cysteinyl-Cysteine [extracellular]
   Genes: Slc15a1 or Slc15a2

7030. Transport of AsnMetPro, Extracellular
   H+ [extracellular] + Asparaginyl-Methionyl-Proline [extracellular] -> H+ [cytosol] + Asparaginyl-Methionyl-Proline [cytosol]
   Genes: Slc15a1 or Slc15a2

7031. Transport of AsnMetPro, Extracellular (reversible)
   H+ [cytosol] + Asparaginyl-Methionyl-Proline [cytosol] -> H+ [extracellular] + Asparaginyl-Methionyl-Proline [extracellular]
   Genes: Slc15a1 or Slc15a2

7032. Transport of AsnPheAsp, Extracellular
   H+ [extracellular] + Asparaginyl-Phenylalanyl-Aspartate [extracellular] -> H+ [cytosol] + Asparaginyl-Phenylalanyl-Aspartate [cytosol]
   Genes: Slc15a1 or Slc15a2

7033. Transport of AsnPheAsp, Extracellular (reversible)
   H+ [cytosol] + Asparaginyl-Phenylalanyl-Aspartate [cytosol] -> H+ [extracellular] + Asparaginyl-Phenylalanyl-Aspartate [extracellular]
   Genes: Slc15a1 or Slc15a2

7034. Transport of AsnPheCys, Extracellular
   H+ [extracellular] + Asparaginyl-Phenylalanyl-Cysteine [extracellular] -> H+ [cytosol] + Asparaginyl-Phenylalanyl-Cysteine [cytosol]
   Genes: Slc15a1 or Slc15a2

7035. Transport of AsnPheCys, Extracellular (reversible)
   H+ [cytosol] + Asparaginyl-Phenylalanyl-Cysteine [cytosol] -> H+ [extracellular] + Asparaginyl-Phenylalanyl-Cysteine [extracellular]
   Genes: Slc15a1 or Slc15a2

7036. Transport of AsntyrGly, Extracellular
   H+ [extracellular] + Asparaginyl-Tyrosyl-Glycine [extracellular] -> H+ [cytosol] + Asparaginyl-Tyrosyl-Glycine [cytosol]
   Genes: Slc15a1 or Slc15a2

7037. Transport of AsntyrGly, Extracellular (reversible)
   H+ [cytosol] + Asparaginyl-Tyrosyl-Glycine [cytosol] -> H+ [extracellular] + Asparaginyl-Tyrosyl-Glycine [extracellular]
   Genes: Slc15a1 or Slc15a2

7038. Transport of AsntyrPhe, Extracellular
   H+ [extracellular] + Asparaginyl-Tyrosyl-Phenylalanine [extracellular] -> H+ [cytosol] + Asparaginyl-Tyrosyl-Phenylalanine [cytosol]
   Genes: Slc15a1 or Slc15a2

7039. Transport of AsntyrPhe, Extracellular (reversible)
   H+ [cytosol] + Asparaginyl-Tyrosyl-Phenylalanine [cytosol] -> H+ [extracellular] + Asparaginyl-Tyrosyl-Phenylalanine [extracellular]
   Genes: Slc15a1 or Slc15a2

7040. Transport of AsntyrThr, Extracellular
   H+ [extracellular] + Asparaginyl-Tyrosyl-Threonine [extracellular] -> H+ [cytosol] + Asparaginyl-Tyrosyl-Threonine [cytosol]
   Genes: Slc15a1 or Slc15a2

7041. Transport of AsntyrThr, Extracellular (reversible)
   H+ [cytosol] + Asparaginyl-Tyrosyl-Threonine [cytosol] -> H+ [extracellular] + Asparaginyl-Tyrosyl-Threonine [extracellular]
   Genes: Slc15a1 or Slc15a2

7042. Transport of AspAlaArg, Extracellular
   H+ [extracellular] + Asparaginyl-Alanyl-Arginine [extracellular] -> H+ [cytosol] + Asparaginyl-Alanyl-Arginine [cytosol]
   Genes: Slc15a1 or Slc15a2

7043. Transport of AspAlaArg, Extracellular (reversible)
   H+ [cytosol] + Asparaginyl-Alanyl-Arginine [cytosol] -> H+ [extracellular] + Asparaginyl-Alanyl-Arginine [extracellular]
   Genes: Slc15a1 or Slc15a2

7044. Transport of AspAsnGlu, Extracellular
   H+ [extracellular] + Aspartyl-Asparaginyl-Glutamate [extracellular] -> H+ [cytosol] + Aspartyl-Asparaginyl-Glutamate [cytosol]
   Genes: Slc15a1 or Slc15a2

7045. Transport of AspAsnGlu, Extracellular (reversible)
   H+ [cytosol] + Aspartyl-Asparaginyl-Glutamate [cytosol] -> H+ [extracellular] + Aspartyl-Asparaginyl-Glutamate [extracellular]
   Genes: Slc15a1 or Slc15a2

7046. Transport of AspGlu, Extracellular
   H+ [extracellular] + Aspartyl-Glutamate [extracellular] -> H+ [cytosol] + Aspartyl-Glutamate [cytosol]
   Genes: Slc15a1 or Slc15a2

7047. Transport of AspGlu, Extracellular (reversible)
   H+ [cytosol] + Aspartyl-Glutamate [cytosol] -> H+ [extracellular] + Aspartyl-Glutamate [extracellular]
   Genes: Slc15a1 or Slc15a2

7048. Transport of AspGluPro, Extracellular
   H+ [extracellular] + Aspartyl-Glutamyl-Proline [extracellular] -> H+ [cytosol] + Aspartyl-Glutamyl-Proline [cytosol]
   Genes: Slc15a1 or Slc15a2

7049. Transport of AspGluPro, Extracellular (reversible)
   H+ [cytosol] + Aspartyl-Glutamyl-Proline [cytosol] -> H+ [extracellular] + Aspartyl-Glutamyl-Proline [extracellular]
   Genes: Slc15a1 or Slc15a2

7050. Transport of AspGluTrp, Extracellular
   H+ [extracellular] + Aspartyl-Glutamyl-Tryptophan [extracellular] -> H+ [cytosol] + Aspartyl-Glutamyl-Tryptophan [cytosol]
   Genes: Slc15a1 or Slc15a2

7051. Transport of AspGluTrp, Extracellular (reversible)
   H+ [cytosol] + Aspartyl-Glutamyl-Tryptophan [cytosol] -> H+ [extracellular] + Aspartyl-Glutamyl-Tryptophan [extracellular]
   Genes: Slc15a1 or Slc15a2

7052. Transport of AspHisCys, Extracellular
   H+ [extracellular] + Aspartyl-Histidyl-Cysteine [extracellular] -> H+ [cytosol] + Aspartyl-Histidyl-Cysteine [cytosol]
   Genes: Slc15a1 or Slc15a2

7053. Transport of AspHisCys, Extracellular (reversible)
   H+ [cytosol] + Aspartyl-Histidyl-Cysteine [cytosol] -> H+ [extracellular] + Aspartyl-Histidyl-Cysteine [extracellular]
   Genes: Slc15a1 or Slc15a2

7054. Transport of AspHisPro, Extracellular
   H+ [extracellular] + Aspartyl-Histidyl-Proline [extracellular] -> H+ [cytosol] + Aspartyl-Histidyl-Proline [cytosol]
   Genes: Slc15a1 or Slc15a2

7055. Transport of AspHisPro, Extracellular (reversible)
   H+ [cytosol] + Aspartyl-Histidyl-Proline [cytosol] -> H+ [extracellular] + Aspartyl-Histidyl-Proline [extracellular]
   Genes: Slc15a1 or Slc15a2

7056. Transport of AspLysGlu, Extracellular
   H+ [extracellular] + Aspartyl-Lysyl-Glutamate [extracellular] -> H+ [cytosol] + Aspartyl-Lysyl-Glutamate [cytosol]
   Genes: Slc15a1 or Slc15a2

7057. Transport of AspLysGlu, Extracellular (reversible)
   H+ [cytosol] + Aspartyl-Lysyl-Glutamate [cytosol] -> H+ [extracellular] + Aspartyl-Lysyl-Glutamate [extracellular]
   Genes: Slc15a1 or Slc15a2

7058. Transport of AspLysHis, Extracellular
   H+ [extracellular] + Aspartyl-Lysyl-Histidine [extracellular] -> H+ [cytosol] + Aspartyl-Lysyl-Histidine [cytosol]
   Genes: Slc15a1 or Slc15a2

7059. Transport of AspLysHis, Extracellular (reversible)
   H+ [cytosol] + Aspartyl-Lysyl-Histidine [cytosol] -> H+ [extracellular] + Aspartyl-Lysyl-Histidine [extracellular]
   Genes: Slc15a1 or Slc15a2

7060. Transport of AspMetAsp, Extracellular
   H+ [extracellular] + Aspartyl-Methionyl-Aspartate [extracellular] -> H+ [cytosol] + Aspartyl-Methionyl-Aspartate [cytosol]
   Genes: Slc15a1 or Slc15a2

7061. Transport of AspMetAsp, Extracellular (reversible)
   H+ [cytosol] + Aspartyl-Methionyl-Aspartate [cytosol] -> H+ [extracellular] + Aspartyl-Methionyl-Aspartate [extracellular]
   Genes: Slc15a1 or Slc15a2

7062. Transport of AspProLys, Extracellular
   H+ [extracellular] + Aspartyl-Prolyl-Lysine [extracellular] -> H+ [cytosol] + Aspartyl-Prolyl-Lysine [cytosol]
   Genes: Slc15a1 or Slc15a2

7063. Transport of AspProLys, Extracellular (reversible)
   H+ [cytosol] + Aspartyl-Prolyl-Lysine [cytosol] -> H+ [extracellular] + Aspartyl-Prolyl-Lysine [extracellular]
   Genes: Slc15a1 or Slc15a2

7064. Transport of AspValAsn, Extracellular
   H+ [extracellular] + Aspartyl-Valyl-Asparagine [extracellular] -> H+ [cytosol] + Aspartyl-Valyl-Asparagine [cytosol]
   Genes: Slc15a1 or Slc15a2

7065. Transport of AspValAsn, Extracellular (reversible)
   H+ [cytosol] + Aspartyl-Valyl-Asparagine [cytosol] -> H+ [extracellular] + Aspartyl-Valyl-Asparagine [extracellular]
   Genes: Slc15a1 or Slc15a2

7066. Transport of CysAsnMet, Extracellular
   H+ [extracellular] + Cystyl-Asparaginyl-Methionine [extracellular] -> H+ [cytosol] + Cystyl-Asparaginyl-Methionine [cytosol]
   Genes: Slc15a1 or Slc15a2

7067. Transport of CysAsnMet, Extracellular (reversible)
   H+ [cytosol] + Cystyl-Asparaginyl-Methionine [cytosol] -> H+ [extracellular] + Cystyl-Asparaginyl-Methionine [extracellular]
   Genes: Slc15a1 or Slc15a2

7068. Transport of CysAspPhe, Extracellular
   H+ [extracellular] + Cystyl-Aspartyl-Phenylalanine [extracellular] -> H+ [cytosol] + Cystyl-Aspartyl-Phenylalanine [cytosol]
   Genes: Slc15a1 or Slc15a2

7069. Transport of CysAspPhe, Extracellular (reversible)
   H+ [cytosol] + Cystyl-Aspartyl-Phenylalanine [cytosol] -> H+ [extracellular] + Cystyl-Aspartyl-Phenylalanine [extracellular]
   Genes: Slc15a1 or Slc15a2

7070. Transport of CysCys, Extracellular
   H+ [extracellular] + Cystyl-Cysteine [extracellular] -> H+ [cytosol] + Cystyl-Cysteine [cytosol]
   Genes: Slc15a1 or Slc15a2

7071. Transport of CysCys, Extracellular (reversible)
   H+ [cytosol] + Cystyl-Cysteine [cytosol] -> H+ [extracellular] + Cystyl-Cysteine [extracellular]
   Genes: Slc15a1 or Slc15a2

7072. Transport of CysGlnMet, Extracellular
   H+ [extracellular] + Cystyl-Glutaminyl-Methionine [extracellular] -> H+ [cytosol] + Cystyl-Glutaminyl-Methionine [cytosol]
   Genes: Slc15a1 or Slc15a2

7073. Transport of CysGlnMet, Extracellular (reversible)
   H+ [cytosol] + Cystyl-Glutaminyl-Methionine [cytosol] -> H+ [extracellular] + Cystyl-Glutaminyl-Methionine [extracellular]
   Genes: Slc15a1 or Slc15a2

7074. Transport of CysGluHis, Extracellular
   H+ [extracellular] + Cystyl-Glutamyl-Histidine [extracellular] -> H+ [cytosol] + Cystyl-Glutamyl-Histidine [cytosol]
   Genes: Slc15a1 or Slc15a2

7075. Transport of CysGluHis, Extracellular (reversible)
   H+ [cytosol] + Cystyl-Glutamyl-Histidine [cytosol] -> H+ [extracellular] + Cystyl-Glutamyl-Histidine [extracellular]
   Genes: Slc15a1 or Slc15a2

7076. Transport of CysGluTrp, Extracellular
   H+ [extracellular] + Cystyl-Glutamyl-Tryptophan [extracellular] -> H+ [cytosol] + Cystyl-Glutamyl-Tryptophan [cytosol]
   Genes: Slc15a1 or Slc15a2

7077. Transport of CysGluTrp, Extracellular (reversible)
   H+ [cytosol] + Cystyl-Glutamyl-Tryptophan [cytosol] -> H+ [extracellular] + Cystyl-Glutamyl-Tryptophan [extracellular]
   Genes: Slc15a1 or Slc15a2

7078. Transport of CysLeuThr, Extracellular
   H+ [extracellular] + Cystyl-Leucyl-Threonine [extracellular] -> H+ [cytosol] + Cystyl-Leucyl-Threonine [cytosol]
   Genes: Slc15a1 or Slc15a2

7079. Transport of CysLeuThr, Extracellular (reversible)
   H+ [cytosol] + Cystyl-Leucyl-Threonine [cytosol] -> H+ [extracellular] + Cystyl-Leucyl-Threonine [extracellular]
   Genes: Slc15a1 or Slc15a2

7080. Transport of CysSerMet, Extracellular
   H+ [extracellular] + Cystyl-Seryl-Methionine [extracellular] -> H+ [cytosol] + Cystyl-Seryl-Methionine [cytosol]
   Genes: Slc15a1 or Slc15a2

7081. Transport of CysSerMet, Extracellular (reversible)
   H+ [cytosol] + Cystyl-Seryl-Methionine [cytosol] -> H+ [extracellular] + Cystyl-Seryl-Methionine [extracellular]
   Genes: Slc15a1 or Slc15a2

7082. Transport of CystyrAsn, Extracellular
   H+ [extracellular] + Cystyl-Tyrosyl-Asparagine [extracellular] -> H+ [cytosol] + Cystyl-Tyrosyl-Asparagine [cytosol]
   Genes: Slc15a1 or Slc15a2

7083. Transport of CystyrAsn, Extracellular (reversible)
   H+ [cytosol] + Cystyl-Tyrosyl-Asparagine [cytosol] -> H+ [extracellular] + Cystyl-Tyrosyl-Asparagine [extracellular]
   Genes: Slc15a1 or Slc15a2

7084. Transport of GlnAsnGln, Extracellular
   H+ [extracellular] + Glutaminyl-Asparaginyl-Glutamine [extracellular] -> H+ [cytosol] + Glutaminyl-Asparaginyl-Glutamine [cytosol]
   Genes: Slc15a1 or Slc15a2

7085. Transport of GlnAsnGln, Extracellular (reversible)
   H+ [cytosol] + Glutaminyl-Asparaginyl-Glutamine [cytosol] -> H+ [extracellular] + Glutaminyl-Asparaginyl-Glutamine [extracellular]
   Genes: Slc15a1 or Slc15a2

7086. Transport of GlnHisHis, Extracellular
   H+ [extracellular] + Glutaminyl-Histidyl-Histidine [extracellular] -> H+ [cytosol] + Glutaminyl-Histidyl-Histidine [cytosol]
   Genes: Slc15a1 or Slc15a2

7087. Transport of GlnHisHis, Extracellular (reversible)
   H+ [cytosol] + Glutaminyl-Histidyl-Histidine [cytosol] -> H+ [extracellular] + Glutaminyl-Histidyl-Histidine [extracellular]
   Genes: Slc15a1 or Slc15a2

7088. Transport of GlnHisLys, Extracellular
   H+ [extracellular] + Glutaminyl-Histidyl-Lysine [extracellular] -> H+ [cytosol] + Glutaminyl-Histidyl-Lysine [cytosol]
   Genes: Slc15a1 or Slc15a2

7089. Transport of GlnHisLys, Extracellular (reversible)
   H+ [cytosol] + Glutaminyl-Histidyl-Lysine [cytosol] -> H+ [extracellular] + Glutaminyl-Histidyl-Lysine [extracellular]
   Genes: Slc15a1 or Slc15a2

7090. Transport of GlnLysLys, Extracellular
   H+ [extracellular] + Glutaminyl-Lysyl-Lysine [extracellular] -> H+ [cytosol] + Glutaminyl-Lysyl-Lysine [cytosol]
   Genes: Slc15a1 or Slc15a2

7091. Transport of GlnLysLys, Extracellular (reversible)
   H+ [cytosol] + Glutaminyl-Lysyl-Lysine [cytosol] -> H+ [extracellular] + Glutaminyl-Lysyl-Lysine [extracellular]
   Genes: Slc15a1 or Slc15a2

7092. Transport of GlnLysTrp, Extracellular
   H+ [extracellular] + Glutaminyl-Lysyl-Tryptophan [extracellular] -> H+ [cytosol] + Glutaminyl-Lysyl-Tryptophan [cytosol]
   Genes: Slc15a1 or Slc15a2

7093. Transport of GlnLysTrp, Extracellular (reversible)
   H+ [cytosol] + Glutaminyl-Lysyl-Tryptophan [cytosol] -> H+ [extracellular] + Glutaminyl-Lysyl-Tryptophan [extracellular]
   Genes: Slc15a1 or Slc15a2

7094. Transport of GlnProGlu, Extracellular
   H+ [extracellular] + Glutaminyl-Prolyl-Glutamate [extracellular] -> H+ [cytosol] + Glutaminyl-Prolyl-Glutamate [cytosol]
   Genes: Slc15a1 or Slc15a2

7095. Transport of GlnProGlu, Extracellular (reversible)
   H+ [cytosol] + Glutaminyl-Prolyl-Glutamate [cytosol] -> H+ [extracellular] + Glutaminyl-Prolyl-Glutamate [extracellular]
   Genes: Slc15a1 or Slc15a2

7096. Transport of GlnTrpGlu, Extracellular
   H+ [extracellular] + Glutaminyl-Tryptophanyl-Glutamate [extracellular] -> H+ [cytosol] + Glutaminyl-Tryptophanyl-Glutamate [cytosol]
   Genes: Slc15a1 or Slc15a2

7097. Transport of GlnTrpGlu, Extracellular (reversible)
   H+ [cytosol] + Glutaminyl-Tryptophanyl-Glutamate [cytosol] -> H+ [extracellular] + Glutaminyl-Tryptophanyl-Glutamate [extracellular]
   Genes: Slc15a1 or Slc15a2

7098. Transport of GlntyrLeu, Extracellular
   H+ [extracellular] + Glutaminyl-Tyrosyl-Leucine [extracellular] -> H+ [cytosol] + Glutaminyl-Tyrosyl-Leucine [cytosol]
   Genes: Slc15a1 or Slc15a2

7099. Transport of GlntyrLeu, Extracellular (reversible)
   H+ [cytosol] + Glutaminyl-Tyrosyl-Leucine [cytosol] -> H+ [extracellular] + Glutaminyl-Tyrosyl-Leucine [extracellular]
   Genes: Slc15a1 or Slc15a2

7100. Transport of GluArgLeu, Extracellular
   H+ [extracellular] + Glutaminyl-Arginyl-Leucine [extracellular] -> H+ [cytosol] + Glutaminyl-Arginyl-Leucine [cytosol]
   Genes: Slc15a1 or Slc15a2

7101. Transport of GluArgLeu, Extracellular (reversible)
   H+ [cytosol] + Glutaminyl-Arginyl-Leucine [cytosol] -> H+ [extracellular] + Glutaminyl-Arginyl-Leucine [extracellular]
   Genes: Slc15a1 or Slc15a2

7102. Transport of GluAsnLeu, Extracellular
   H+ [extracellular] + Glutaminyl-Asparaginyl-Leucine [extracellular] -> H+ [cytosol] + Glutaminyl-Asparaginyl-Leucine [cytosol]
   Genes: Slc15a1 or Slc15a2

7103. Transport of GluAsnLeu, Extracellular (reversible)
   H+ [cytosol] + Glutaminyl-Asparaginyl-Leucine [cytosol] -> H+ [extracellular] + Glutaminyl-Asparaginyl-Leucine [extracellular]
   Genes: Slc15a1 or Slc15a2

7104. Transport of GluGlu, Extracellular
   H+ [extracellular] + Glutamyl-Glutamate [extracellular] -> H+ [cytosol] + Glutamyl-Glutamate [cytosol]
   Genes: Slc15a1 or Slc15a2

7105. Transport of GluGlu, Extracellular (reversible)
   H+ [cytosol] + Glutamyl-Glutamate [cytosol] -> H+ [extracellular] + Glutamyl-Glutamate [extracellular]
   Genes: Slc15a1 or Slc15a2

7106. Transport of GluIleLys, Extracellular
   H+ [extracellular] + Glutamyl-Isoleucyl-Lysine [extracellular] -> H+ [cytosol] + Glutamyl-Isoleucyl-Lysine [cytosol]
   Genes: Slc15a1 or Slc15a2

7107. Transport of GluIleLys, Extracellular (reversible)
   H+ [cytosol] + Glutamyl-Isoleucyl-Lysine [cytosol] -> H+ [extracellular] + Glutamyl-Isoleucyl-Lysine [extracellular]
   Genes: Slc15a1 or Slc15a2

7108. Transport of GluLeu, Extracellular
   H+ [extracellular] + Glutamyl-Leucine [extracellular] -> H+ [cytosol] + Glutamyl-Leucine [cytosol]
   Genes: Slc15a1 or Slc15a2

7109. Transport of GluLeu, Extracellular (reversible)
   H+ [cytosol] + Glutamyl-Leucine [cytosol] -> H+ [extracellular] + Glutamyl-Leucine [extracellular]
   Genes: Slc15a1 or Slc15a2

7110. Transport of GluMet, Extracellular
   H+ [extracellular] + Glutamyl-Methionine [extracellular] -> H+ [cytosol] + Glutamyl-Methionine [cytosol]
   Genes: Slc15a1 or Slc15a2

7111. Transport of GluMet, Extracellular (reversible)
   H+ [cytosol] + Glutamyl-Methionine [cytosol] -> H+ [extracellular] + Glutamyl-Methionine [extracellular]
   Genes: Slc15a1 or Slc15a2

7112. Transport of GluMetHis, Extracellular
   H+ [extracellular] + Glutamyl-Methioninyl-Histidine [extracellular] -> H+ [cytosol] + Glutamyl-Methioninyl-Histidine [cytosol]
   Genes: Slc15a1 or Slc15a2

7113. Transport of GluMetHis, Extracellular (reversible)
   H+ [cytosol] + Glutamyl-Methioninyl-Histidine [cytosol] -> H+ [extracellular] + Glutamyl-Methioninyl-Histidine [extracellular]
   Genes: Slc15a1 or Slc15a2

7114. Transport of GluThr, Extracellular
   H+ [extracellular] + Glutamyl-Threonine [extracellular] -> H+ [cytosol] + Glutamyl-Threonine [cytosol]
   Genes: Slc15a1 or Slc15a2

7115. Transport of GluThr, Extracellular (reversible)
   H+ [cytosol] + Glutamyl-Threonine [cytosol] -> H+ [extracellular] + Glutamyl-Threonine [extracellular]
   Genes: Slc15a1 or Slc15a2

7116. Transport of GluThrLys, Extracellular
   H+ [extracellular] + Glutamyl-Threonyl-Lysine [extracellular] -> H+ [cytosol] + Glutamyl-Threonyl-Lysine [cytosol]
   Genes: Slc15a1 or Slc15a2

7117. Transport of GluThrLys, Extracellular (reversible)
   H+ [cytosol] + Glutamyl-Threonyl-Lysine [cytosol] -> H+ [extracellular] + Glutamyl-Threonyl-Lysine [extracellular]
   Genes: Slc15a1 or Slc15a2

7118. Transport of GluTrpAla, Extracellular
   H+ [extracellular] + Glutamyl-Tryptophanyl-Alanine [extracellular] -> H+ [cytosol] + Glutamyl-Tryptophanyl-Alanine [cytosol]
   Genes: Slc15a1 or Slc15a2

7119. Transport of GluTrpAla, Extracellular (reversible)
   H+ [cytosol] + Glutamyl-Tryptophanyl-Alanine [cytosol] -> H+ [extracellular] + Glutamyl-Tryptophanyl-Alanine [extracellular]
   Genes: Slc15a1 or Slc15a2

7120. Transport of GlyHisAsn, Extracellular
   H+ [extracellular] + Glycyl-Histidyl-Asparagine [extracellular] -> H+ [cytosol] + Glycyl-Histidyl-Asparagine [cytosol]
   Genes: Slc15a1 or Slc15a2

7121. Transport of GlyHisAsn, Extracellular (reversible)
   H+ [cytosol] + Glycyl-Histidyl-Asparagine [cytosol] -> H+ [extracellular] + Glycyl-Histidyl-Asparagine [extracellular]
   Genes: Slc15a1 or Slc15a2

7122. Transport of GlyHisLys, Extracellular
   H+ [extracellular] + Glycyl-Histidyl-Lysine [extracellular] -> H+ [cytosol] + Glycyl-Histidyl-Lysine [cytosol]
   Genes: Slc15a1 or Slc15a2

7123. Transport of GlyHisLys, Extracellular (reversible)
   H+ [cytosol] + Glycyl-Histidyl-Lysine [cytosol] -> H+ [extracellular] + Glycyl-Histidyl-Lysine [extracellular]
   Genes: Slc15a1 or Slc15a2

7124. Transport of GlyLysCys, Extracellular
   H+ [extracellular] + Glycyl-Lysyl-Cysteine [extracellular] -> H+ [cytosol] + Glycyl-Lysyl-Cysteine [cytosol]
   Genes: Slc15a1 or Slc15a2

7125. Transport of GlyLysCys, Extracellular (reversible)
   H+ [cytosol] + Glycyl-Lysyl-Cysteine [cytosol] -> H+ [extracellular] + Glycyl-Lysyl-Cysteine [extracellular]
   Genes: Slc15a1 or Slc15a2

7126. Transport of GlyLysPhe, Extracellular
   H+ [extracellular] + Glycyl-Lysyl-Phenylalanine [extracellular] -> H+ [cytosol] + Glycyl-Lysyl-Phenylalanine [cytosol]
   Genes: Slc15a1 or Slc15a2

7127. Transport of GlyLysPhe, Extracellular (reversible)
   H+ [cytosol] + Glycyl-Lysyl-Phenylalanine [cytosol] -> H+ [extracellular] + Glycyl-Lysyl-Phenylalanine [extracellular]
   Genes: Slc15a1 or Slc15a2

7128. Transport of GlytyrLys, Extracellular
   H+ [extracellular] + Glycyl-Tyrosyl-Lysine [extracellular] -> H+ [cytosol] + Glycyl-Tyrosyl-Lysine [cytosol]
   Genes: Slc15a1 or Slc15a2

7129. Transport of GlytyrLys, Extracellular (reversible)
   H+ [cytosol] + Glycyl-Tyrosyl-Lysine [cytosol] -> H+ [extracellular] + Glycyl-Tyrosyl-Lysine [extracellular]
   Genes: Slc15a1 or Slc15a2

7130. Transport of GlyValHis, Extracellular
   H+ [extracellular] + Glycyl-Valyl-Histidine [extracellular] -> H+ [cytosol] + Glycyl-Valyl-Histidine [cytosol]
   Genes: Slc15a1 or Slc15a2

7131. Transport of GlyValHis, Extracellular (reversible)
   H+ [cytosol] + Glycyl-Valyl-Histidine [cytosol] -> H+ [extracellular] + Glycyl-Valyl-Histidine [extracellular]
   Genes: Slc15a1 or Slc15a2

7132. Transport of HisArgCys, Extracellular
   H+ [extracellular] + Histidyl-Arginyl-Cysteine [extracellular] -> H+ [cytosol] + Histidyl-Arginyl-Cysteine [cytosol]
   Genes: Slc15a1 or Slc15a2

7133. Transport of HisArgCys, Extracellular (reversible)
   H+ [cytosol] + Histidyl-Arginyl-Cysteine [cytosol] -> H+ [extracellular] + Histidyl-Arginyl-Cysteine [extracellular]
   Genes: Slc15a1 or Slc15a2

7134. Transport of HisArgSer, Extracellular
   H+ [extracellular] + Histidyl-Arginyl-Serine [extracellular] -> H+ [cytosol] + Histidyl-Arginyl-Serine [cytosol]
   Genes: Slc15a1 or Slc15a2

7135. Transport of HisArgSer, Extracellular (reversible)
   H+ [cytosol] + Histidyl-Arginyl-Serine [cytosol] -> H+ [extracellular] + Histidyl-Arginyl-Serine [extracellular]
   Genes: Slc15a1 or Slc15a2

7136. Transport of HisAsp, Extracellular
   H+ [extracellular] + Histidyl-Aspartate [extracellular] -> H+ [cytosol] + Histidyl-Aspartate [cytosol]
   Genes: Slc15a1 or Slc15a2

7137. Transport of HisAsp, Extracellular (reversible)
   H+ [cytosol] + Histidyl-Aspartate [cytosol] -> H+ [extracellular] + Histidyl-Aspartate [extracellular]
   Genes: Slc15a1 or Slc15a2

7138. Transport of HisCysCys, Extracellular
   H+ [extracellular] + Histidyl-Cystyl-Cysteine [extracellular] -> H+ [cytosol] + Histidyl-Cystyl-Cysteine [cytosol]
   Genes: Slc15a1 or Slc15a2

7139. Transport of HisCysCys, Extracellular (reversible)
   H+ [cytosol] + Histidyl-Cystyl-Cysteine [cytosol] -> H+ [extracellular] + Histidyl-Cystyl-Cysteine [extracellular]
   Genes: Slc15a1 or Slc15a2

7140. Transport of HisGlnAla, Extracellular
   H+ [extracellular] + Histidyl-Glutaminyl-Alanine [extracellular] -> H+ [cytosol] + Histidyl-Glutaminyl-Alanine [cytosol]
   Genes: Slc15a1 or Slc15a2

7141. Transport of HisGlnAla, Extracellular (reversible)
   H+ [cytosol] + Histidyl-Glutaminyl-Alanine [cytosol] -> H+ [extracellular] + Histidyl-Glutaminyl-Alanine [extracellular]
   Genes: Slc15a1 or Slc15a2

7142. Transport of HisGlu, Extracellular
   H+ [extracellular] + Histidyl-Glutamate [extracellular] -> H+ [cytosol] + Histidyl-Glutamate [cytosol]
   Genes: Slc15a1 or Slc15a2

7143. Transport of HisGlu, Extracellular (reversible)
   H+ [cytosol] + Histidyl-Glutamate [cytosol] -> H+ [extracellular] + Histidyl-Glutamate [extracellular]
   Genes: Slc15a1 or Slc15a2

7144. Transport of HisGluGln, Extracellular
   H+ [extracellular] + Histidyl-Glutamyl-Glutamine [extracellular] -> H+ [cytosol] + Histidyl-Glutamyl-Glutamine [cytosol]
   Genes: Slc15a1 or Slc15a2

7145. Transport of HisGluGln, Extracellular (reversible)
   H+ [cytosol] + Histidyl-Glutamyl-Glutamine [cytosol] -> H+ [extracellular] + Histidyl-Glutamyl-Glutamine [extracellular]
   Genes: Slc15a1 or Slc15a2

7146. Transport of HisGlyLys, Extracellular
   H+ [extracellular] + Histidyl-Lysyl-Lysine [extracellular] -> H+ [cytosol] + Histidyl-Lysyl-Lysine [cytosol]
   Genes: Slc15a1 or Slc15a2

7147. Transport of HisGlyLys, Extracellular (reversible)
   H+ [cytosol] + Histidyl-Lysyl-Lysine [cytosol] -> H+ [extracellular] + Histidyl-Lysyl-Lysine [extracellular]
   Genes: Slc15a1 or Slc15a2

7148. Transport of HisHisLys, Extracellular
   H+ [extracellular] + Histidyl-Histidyl-Lysine [extracellular] -> H+ [cytosol] + Histidyl-Histidyl-Lysine [cytosol]
   Genes: Slc15a1 or Slc15a2

7149. Transport of HisHisLys, Extracellular (reversible)
   H+ [cytosol] + Histidyl-Histidyl-Lysine [cytosol] -> H+ [extracellular] + Histidyl-Histidyl-Lysine [extracellular]
   Genes: Slc15a1 or Slc15a2

7150. Transport of HisLysAla, Extracellular
   H+ [extracellular] + Histidyl-Lysyl-Alanine [extracellular] -> H+ [cytosol] + Histidyl-Lysyl-Alanine [cytosol]
   Genes: Slc15a1 or Slc15a2

7151. Transport of HisLysAla, Extracellular (reversible)
   H+ [cytosol] + Histidyl-Lysyl-Alanine [cytosol] -> H+ [extracellular] + Histidyl-Lysyl-Alanine [extracellular]
   Genes: Slc15a1 or Slc15a2

7152. Transport of HisLysGlu, Extracellular
   H+ [extracellular] + Histidyl-Lysyl-Glutamate [extracellular] -> H+ [cytosol] + Histidyl-Lysyl-Glutamate [cytosol]
   Genes: Slc15a1 or Slc15a2

7153. Transport of HisLysGlu, Extracellular (reversible)
   H+ [cytosol] + Histidyl-Lysyl-Glutamate [cytosol] -> H+ [extracellular] + Histidyl-Lysyl-Glutamate [extracellular]
   Genes: Slc15a1 or Slc15a2

7154. Transport of HisLysIle, Extracellular
   H+ [extracellular] + Histidyl-Lysyl-Isoleucine [extracellular] -> H+ [cytosol] + Histidyl-Lysyl-Isoleucine [cytosol]
   Genes: Slc15a1 or Slc15a2

7155. Transport of HisLysIle, Extracellular (reversible)
   H+ [cytosol] + Histidyl-Lysyl-Isoleucine [cytosol] -> H+ [extracellular] + Histidyl-Lysyl-Isoleucine [extracellular]
   Genes: Slc15a1 or Slc15a2

7156. Transport of HisLysThr, Extracellular
   H+ [extracellular] + Histidyl-Lysyl-Threonine [extracellular] -> H+ [cytosol] + Histidyl-Lysyl-Threonine [cytosol]
   Genes: Slc15a1 or Slc15a2